One subsystem of GCF_000203855.3_ASM20385v3_genomic (zimmmermann-kogadeeva-group/GEMsembler), a genome-scale metabolic model of an organism or community that the file does not name: 4 reactions and 1 gene.

- H2O + S-Adenosyl-homocysteine ⇌ Adenine + S-Ribosylhomocysteine in the cytosol. S-Adenosyl-L-homocysteine homocysteinylribohydrolase (EC 3.2.2.9), encoded by NC_004567.2_1971373_1970741.
- H2O + 5-Methylthioadenosine ⇌ Adenine + 5-Methylthio-D-ribose in the cytosol. Methylthioadenosine methylthioribohydrolase (EC 3.2.2.9, 3.2.2.16), encoded by NC_004567.2_1971373_1970741.
- H2O + 5'-Deoxyadenosine ⇌ Adenine + 5'-deoxyribose in the cytosol. 5'-deoxyadenosine nuclosidase (EC 3.2.2.9), encoded by NC_004567.2_1971373_1970741.
- H2O + 5'-Deoxyadenosine ⇌ Adenine + 5-Deoxy-D-ribose in the cytosol. 5'-deoxyadenosine nuclosidase (EC 3.2.2.9), encoded by NC_004567.2_1971373_1970741.

Subsystem: 5'-deoxyadenosine degradation II